One subsystem of KBase model GCF_000828475.1, a genome-scale metabolic model of Methyloceanibacter caenitepidi: 11 reactions and 13 genes.
The model file names no subsystems; reactions are grouped by the subsystem or pathway that their identifiers have in BiGG, VMH, KEGG or MetaCyc, so a group may be only a fragment of its pathway.

1. ATP:D-ribose 5-phosphotransferase, EC 2.7.1.15
   ATP + D-Ribose ⇌ ADP + H+ + ribose-5-phosphate  (cytosol)
   Genes: GL4_RS04400

2. D-ribose-5-phosphate aldose-ketose-isomerase, EC 5.3.1.6
   ribose-5-phosphate ⇌ D-Ribulose5-phosphate  (cytosol)
   Genes: GL4_RS12025

3. D-Ribulose-5-phosphate 3-epimerase, EC 5.1.3.1
   D-Ribulose5-phosphate ⇌ D-Xylulose5-phosphate  (cytosol)
   Genes: GL4_RS06445 and GL4_RS07970

4. Sedoheptulose-7-phosphate:D-glyceraldehyde-3-phosphate glycolaldehyde transferase, EC 2.2.1.1
   Glyceraldehyde3-phosphate + Sedoheptulose7-phosphate ⇌ ribose-5-phosphate + D-Xylulose5-phosphate  (cytosol)
   Genes: GL4_RS07955 and GL4_RS06490

5. ATP:D-ribose-5-phosphate diphosphotransferase, EC 2.7.6.1
   ATP + ribose-5-phosphate ⇌ AMP + H+ + PRPP  (cytosol)
   Genes: GL4_RS13085

6. sedoheptulose-7-phosphate:D-glyceraldehyde-3-phosphate glyceronetransferase, EC 2.2.1.2
   Glyceraldehyde3-phosphate + Sedoheptulose7-phosphate ⇌ D-fructose-6-phosphate + D-Erythrose4-phosphate  (cytosol)
   Genes: GL4_RS06470

7. Deoxyribokinase, EC 2.7.1.15
   ADP + H+ + deoxyribose-5-phosphate ⇌ ATP + Thyminose  (cytosol)
   Genes: GL4_RS04400

8. beta-D-Glucose-6-phosphate:NADP+ 1-oxoreductase, EC 1.1.1.49
   NADP + beta-D-Glucose 6-phosphate ⇌ NADPH + H+ + 6-phospho-D-glucono-1-5-lactone  (cytosol)
   Genes: GL4_RS06480

9. 6-Phospho-D-glucono-1,5-lactone lactonohydrolase, EC 3.1.1.31
   H2O + 6-phospho-D-glucono-1-5-lactone → H+ + 6-Phospho-D-gluconate  (cytosol)
   Genes: GL4_RS06440

10. 6-Phospho-D-gluconate:NADP+ 2-oxidoreductase (decarboxylating), EC 1.1.1.351, 1.1.1.44
   NADP + 6-Phospho-D-gluconate → NADPH + CO2 + D-Ribulose5-phosphate  (cytosol)
   Genes: GL4_RS06485

11. D-Glucono-1,5-lactone lactonohydrolase, EC 3.1.1.17
   H2O + Gluconolactone → H+ + GLCN  (cytosol)
   Genes: GL4_RS06865 and GL4_RS01220

Subsystem: Pentose phosphate pathway